# Cardiolipin Biosynthesis CL(20:4(5Z,8Z,11Z,14Z)/22:5(7Z,10Z,13Z,16Z,19Z)/22:5(4Z,7Z,10Z,13Z,16Z)/22:5(4Z,7Z,10Z,13Z,16Z)) (SMP0095245, PW096266)

Organism: Rattus norvegicus
Category: Metabolic

## Steps
1. NADH + Dihydroxyacetone phosphate + Hydrogen Ion => NAD + Glycerol 3-phosphate; enzyme: Glycerol-3-phosphate dehydrogenase [NAD(+)], cytoplasmic (Gpd1l)
2. Arachidonyl-CoA + Glycerol 3-phosphate => Coenzyme A + LPA(20:4(5Z,8Z,11Z,14Z)/0:0); enzyme: Glycerol-3-phosphate acyltransferase 2, mitochondrial (Gpat2)
3. Clupanodonoyl-CoA + LPA(20:4(5Z,8Z,11Z,14Z)/0:0) => Coenzyme A + PA(20:4(5Z,8Z,11Z,14Z)/22:5(7Z,10Z,13Z,16Z,19Z)); enzyme: 1-acylglycerol-3-phosphate O-acyltransferase 1
4. Transport: PA(20:4(5Z,8Z,11Z,14Z)/22:5(7Z,10Z,13Z,16Z,19Z)) [Mitochondrial Outer Membrane] => PA(20:4(5Z,8Z,11Z,14Z)/22:5(7Z,10Z,13Z,16Z,19Z)) [Mitochondrial Inner Membrane]
5. Cytidine triphosphate + PA(20:4(5Z,8Z,11Z,14Z)/22:5(7Z,10Z,13Z,16Z,19Z)) => CDP-DG(20:4(5Z,8Z,11Z,14Z)/22:5(7Z,10Z,13Z,16Z,19Z)) + Pyrophosphate; enzyme: Phosphatidate cytidylyltransferase (Cds2); EC 2.7.7.41
6. CDP-DG(20:4(5Z,8Z,11Z,14Z)/22:5(7Z,10Z,13Z,16Z,19Z)) + Glycerol 3-phosphate => Cytidine monophosphate + PGP(20:4(5Z,8Z,11Z,14Z)/22:5(7Z,10Z,13Z,16Z,19Z)); enzyme: CDP-diacylglycerol--glycerol-3-phosphate 3-phosphatidyltransferase (Pgs1); EC 2.7.8.5
7. PGP(20:4(5Z,8Z,11Z,14Z)/22:5(7Z,10Z,13Z,16Z,19Z)) + Water => PG(20:4(5Z,8Z,11Z,14Z)/22:5(7Z,10Z,13Z,16Z,19Z)) + Phosphate; enzyme: Phosphatidylglycerophosphatase and protein-tyrosine phosphatase 1 (Ptpmt1)
8. PG(20:4(5Z,8Z,11Z,14Z)/22:5(7Z,10Z,13Z,16Z,19Z)) + CDP-DG(22:5(4Z,7Z,10Z,13Z,16Z)/22:5(4Z,7Z,10Z,13Z,16Z)) => Cytidine monophosphate + CL(20:4(5Z,8Z,11Z,14Z)/22:5(7Z,10Z,13Z,16Z,19Z)/22:5(4Z,7Z,10Z,13Z,16Z)/22:5(4Z,7Z,10Z,13Z,16Z)); enzyme: Cardiolipin synthase (CMP-forming) (Crls1)

## Linked pathways
Glycolysis via Dihydroxyacetone phosphate

## Proteins
Phosphatidate cytidylyltransferase (Cds2, G3V8W2); Phosphatidylglycerophosphatase and protein-tyrosine phosphatase 1 (Ptpmt1, G3V7B6); CDP-diacylglycerol--glycerol-3-phosphate 3-phosphatidyltransferase (Pgs1, D4A5W8); Cardiolipin synthase (CMP-forming) (Crls1, Q5U2V5); Glycerol-3-phosphate dehydrogenase [NAD(+)] (Gpd1l, D3ZAP9); Glycerol-3-phosphate acyltransferase 2, mitochondrial (Gpat2, D3ZI76); 1-acylglycerol-3-phosphate O-acyltransferase 1

## Metabolites
Arachidonyl-CoA; CDP-DG(20:4(5Z,8Z,11Z,14Z)/22:5(7Z,10Z,13Z,16Z,19Z)); CDP-DG(22:5(4Z,7Z,10Z,13Z,16Z)/22:5(4Z,7Z,10Z,13Z,16Z)); CL(20:4(5Z,8Z,11Z,14Z)/22:5(7Z,10Z,13Z,16Z,19Z)/22:5(4Z,7Z,10Z,13Z,16Z)/22:5(4Z,7Z,10Z,13Z,16Z)); Clupanodonoyl-CoA; Coenzyme A; Cytidine monophosphate; Cytidine triphosphate; Dihydroxyacetone phosphate; Glycerol 3-phosphate; Hydrogen Ion; LPA(20:4(5Z,8Z,11Z,14Z)/0:0); NAD; NADH; PA(20:4(5Z,8Z,11Z,14Z)/22:5(7Z,10Z,13Z,16Z,19Z)); PG(20:4(5Z,8Z,11Z,14Z)/22:5(7Z,10Z,13Z,16Z,19Z)); PGP(20:4(5Z,8Z,11Z,14Z)/22:5(7Z,10Z,13Z,16Z,19Z)); Phosphate; Pyrophosphate; Water

## Summary
Cardiolipin (CL) is an important component of the inner mitochondrial membrane where it constitutes about 20% of the total lipid composition. It is essential for the optimal function of numerous enzymes that are involved in mitochondrial energy metabolism (Wikipedia). Cardiolipin biosynthesis occurs mainly in the mitochondria, but there also exists an alternative synthesis route for CDP-diacylglycerol that takes place in the endoplasmic reticulum. This second route may supplement this pathway. All membrane-localized enzymes are coloured dark green in the image. First, dihydroxyacetone phosphate (or glycerone phosphate) from glycolysis is used by the cytosolic enzyme glycerol-3-phosphate dehydrogenase [NAD(+)] to synthesize sn-glycerol 3-phosphate. Second, the mitochondrial outer membrane enzyme glycerol-3-phosphate acyltransferase esterifies an acyl-group to the sn-1 position of sn-glycerol 3-phosphate to form 1-acyl-sn-glycerol 3-phosphate (lysophosphatidic acid or LPA). Third, the enzyme 1-acyl-sn-glycerol-3-phosphate acyltransferase converts LPA into phosphatidic acid (PA or 1,2-diacyl-sn-glycerol 3-phosphate) by esterifying an acyl-group to the sn-2 position of the glycerol backbone. PA is then transferred to the inner mitochondrial membrane to continue cardiolipin synthesis. Fourth, magnesium-dependent phosphatidate cytidylyltransferase catalyzes the conversion of PA into CDP-diacylglycerol. Fifth, CDP-diacylglycerol--glycerol-3-phosphate 3-phosphatidyltransferase synthesizes phosphatidylglycerophosphate (PGP). Sixth, phosphatidylglycerophosphatase and protein-tyrosine phosphatase dephosphorylates PGP to form phosphatidylglycerol (PG). Last, cardiolipin synthase catalyzes the synthesis of cardiolipin by transferring a phosphatidyl group from a second CDP-diacylglycerol to PG. It requires a divalent metal cation cofactor.